Cardiolipin Biosynthesis CL(16:1(9Z)/20:2(11Z,14Z)/16:1(9Z)/20:2(11Z,14Z)) (SMP0210615)

Organism: Homo sapiens
Category: Metabolic

Summary
Cardiolipin (CL) is an important component of the inner mitochondrial membrane where it constitutes about 20% of the total lipid composition. It is essential for the optimal function of numerous enzymes that are involved in mitochondrial energy metabolism (Wikipedia). Cardiolipin biosynthesis occurs mainly in the mitochondria, but there also exists an alternative synthesis route for CDP-diacylglycerol that takes place in the endoplasmic reticulum. This second route may supplement this pathway. All membrane-localized enzymes are coloured dark green in the image. First, dihydroxyacetone phosphate (or glycerone phosphate) from glycolysis is used by the cytosolic enzyme glycerol-3-phosphate dehydrogenase [NAD(+)] to synthesize sn-glycerol 3-phosphate. Second, the mitochondrial outer membrane enzyme glycerol-3-phosphate acyltransferase esterifies an acyl-group to the sn-1 position of sn-glycerol 3-phosphate to form 1-acyl-sn-glycerol 3-phosphate (lysophosphatidic acid or LPA). Third, the enzyme 1-acyl-sn-glycerol-3-phosphate acyltransferase converts LPA into phosphatidic acid (PA or 1,2-diacyl-sn-glycerol 3-phosphate) by esterifying an acyl-group to the sn-2 position of the glycerol backbone. PA is then transferred to the inner mitochondrial membrane to continue cardiolipin synthesis. Fourth, magnesium-dependent phosphatidate cytidylyltransferase catalyzes the conversion of PA into CDP-diacylglycerol. Fifth, CDP-diacylglycerol--glycerol-3-phosphate 3-phosphatidyltransferase synthesizes phosphatidylglycerophosphate (PGP). Sixth, phosphatidylglycerophosphatase and protein-tyrosine phosphatase dephosphorylates PGP to form phosphatidylglycerol (PG). Last, cardiolipin synthase catalyzes the synthesis of cardiolipin by transferring a phosphatidyl group from a second CDP-diacylglycerol to PG. It requires a divalent metal cation cofactor.

Reactions among these elements
1. Dihydroxyacetone phosphate + NADH => Glycerol 3-phosphate + NAD; catalysed by Glycerol-3-phosphate dehydrogenase [NAD(+)], cytoplasmic (GPD1)
2. LysoPA(16:1(9Z)/0:0) + Eicosadienoyl-CoA => Coenzyme A + PA(16:1(9Z)/20:2(11Z,14Z)); catalysed by 1-Acyl-sn-glycerol-3-phosphate acyltransferase epsilon

Proteins
Glycerol-3-phosphate dehydrogenase [NAD(+)], cytoplasmic (GPD1, P21695); 1-Acyl-sn-glycerol-3-phosphate acyltransferase epsilon (AGPAT5, Q9NUQ2); Phosphatidate cytidylyltransferase 2 (CDS2, O95674); CDP-diacylglycerol--glycerol-3-phosphate 3-phosphatidyltransferase, mitochondrial (PGS1, Q32NB8); Phosphatidylglycerophosphatase and protein-tyrosine phosphatase 1 (PTPMT1, Q8WUK0); Cardiolipin synthase (CRLS1, Q9UJA2); Glycerol-3-phosphate acyltransferase

Genes in the diagram
GPAM

Metabolites
Coenzyme A; Cytidine monophosphate; Cytidine triphosphate; Dihydroxyacetone phosphate; Eicosadienoyl-CoA; Glycerol 3-phosphate; Hydrogen Ion; LysoPA(16:1(9Z)/0:0); NAD; NADH; PA(16:1(9Z)/20:2(11Z,14Z)); PG(16:0/16:0); Phosphate; Pyrophosphate; Water

References
PMID 16678169, PMID 21173190, PMID 22409430, PMID 16460752, PMID 24549054, PMID 7772607, PMID 14702039, PMID 17974005